Organism: Mus musculus
Category: Metabolic

Description
A triglyceride (TG, triacylglycerol, TAG, or triacylglyceride) is an ester derived from glycerol and three fatty acids. Triglycerides are the main constituents of body fat in humans and other animals, as well as vegetable fat. They are also present in the blood to enable the bidirectional transference of adipose fat and blood glucose from the liver, and are a major component of human skin oils (Wikipedia). De novo biosynthesis of triglycerides is also known as the phosphatidic acid pathway, and it is mainly associated with the liver and adipose tissue. All membrane-localized enzymes are coloured dark green in the image. First, dihydroxyacetone phosphate (or glycerone phosphate) from glycolysis is used by the cytosolic enzyme glycerol-3-phosphate dehydrogenase [NAD(+)] to synthesize sn-glycerol 3-phosphate. Second, the mitochondrial outer membrane enzyme glycerol-3-phosphate acyltransferase esterifies an acyl-group to the sn-1 position of sn-glycerol 3-phosphate to form 1-acyl-sn-glycerol 3-phosphate (lysophosphatidic acid or LPA). The next three steps are localized to the endoplasmic reticulum membrane. The enzyme 1-acyl-sn-glycerol-3-phosphate acyltransferase converts LPA into phosphatidic acid (1,2-diacyl-sn-glycerol 3-phosphate) by esterifying an acyl-group to the sn-2 position of the glycerol backbone. Next, magnesium-dependent phosphatidate phosphatase catalyzes the conversion of phosphatidic acid into diacylglycerol. Last, the enzyme diacylglycerol O-acyltransferase synthesizes triacylglycerol from diacylglycerol and a fatty acyl-CoA.

Steps
1. NADH + Dihydroxyacetone phosphate + Hydrogen Ion => NAD + Glycerol 3-phosphate; catalysed by Glycerol-3-phosphate dehydrogenase [NAD(+)], cytoplasmic (Gpd1)
2. Anteisopentacosanoyl-CoA + Glycerol 3-phosphate => Coenzyme A + LPA(a-25:0/0:0); catalysed by Glycerol-3-phosphate acyltransferase 1, mitochondrial (Gpam)
3. Transport: LPA(a-25:0/0:0) [Mitochondrial Outer Membrane] => LPA(a-25:0/0:0) [Endoplasmic Reticulum Membrane]
4. LPA(a-25:0/0:0) + Isopentadecanoyl-CoA => Coenzyme A + PA(a-25:0/i-15:0); catalysed by 1-acyl-sn-glycerol-3-phosphate acyltransferase beta (Agpat2)
5. Water + PA(a-25:0/i-15:0) => DG(a-25:0/i-15:0/0:0) + Phosphate; catalysed by Phosphatidate phosphatase LPIN1 (Lpin1)
6. DG(a-25:0/i-15:0/0:0) + Isodocosanoyl-CoA => Coenzyme A + TG(a-25:0/i-15:0/i-22:0); catalysed by Diacylglycerol O-acyltransferase 1 (Dgat1)

Linked pathways
Glycolysis via Dihydroxyacetone phosphate

Proteins
Diacylglycerol O-acyltransferase 1 (Dgat1, Q9Z2A7); Glycerol-3-phosphate acyltransferase 1, mitochondrial (Gpam, Q61586); Phosphatidate phosphatase LPIN1 (Lpin1, Q91ZP3); 1-acyl-sn-glycerol-3-phosphate acyltransferase beta (Agpat2, Q8K3K7); Glycerol-3-phosphate dehydrogenase [NAD(+)], cytoplasmic (Gpd1, P13707)

Metabolites
Anteisopentacosanoyl-CoA; Coenzyme A; DG(a-25:0/i-15:0/0:0); Dihydroxyacetone phosphate; Glycerol 3-phosphate; Hydrogen Ion; Isodocosanoyl-CoA; Isopentadecanoyl-CoA; LPA(a-25:0/0:0); NAD; NADH; PA(a-25:0/i-15:0); Phosphate; TG(a-25:0/i-15:0/i-22:0); Water

Pathway: De Novo Triacylglycerol Biosynthesis TG(a-25:0/i-15:0/i-22:0) (SMP0103594, PW104634)